ROS detoxification in Enterococcus faecalis B16457
Subsystem of AGORA2 Enterococcus faecalis B16457, a genome-scale metabolic model of Enterococcus faecalis B16457, version 2.01. It holds 3 reactions and 3 genes.

reaction | equation | compartment | EC | gene rule | PMID
SPODM: Superoxide Dismutase | 2 H+ + 2 superoxide -> Hydrogen peroxide + O2 | cytosol | 1.15.1.1 | Q95_RS16090 | -
THIORDXi: hydrogen peroxide reductase (thioredoxin) | Hydrogen peroxide + Reduced thioredoxin -> 2 H2O + Oxidized thioredoxin | cytosol | 1.11.1.7 | Q95_RS11740 | -
r0010: Hydrogen-Peroxide:Hydrogen-Peroxide Oxidoreductase Ec:1.11.1.6 | 2 Hydrogen peroxide -> 2 H2O + O2 | cytosol | 1.11.1.6 | Q95_RS11140 | -